Lactobacillus casei strain 844_LCAS (Tjmoutinho/Lactobacillus): Transport
Organism: Lacticaseibacillus casei
112 reactions and 105 genes.
The model file names no subsystems; reactions are grouped by the subsystem or pathway that their identifiers have in BiGG, VMH, KEGG or MetaCyc, so a group may be only a fragment of its pathway.

1. hydrogenase (ubiquinone-8: 2 protons), EC 1.18.99.1
   2 H+ [cytosol] + H2 [cytosol] + Ubiquinone-8 [cytosol] -> 2 H+ [extracellular] + Ubiquinol-8 [cytosol]
   Genes: 1582__SBML_DOTSBML_DOT__peg.1257 or 1582__SBML_DOTSBML_DOT__peg.1258 or 1582__SBML_DOTSBML_DOT__peg.714

2. L-methionine R-oxide transport via ABC system
   H2O [cytosol] + ATP [cytosol] + L-methionine R-oxide [extracellular] -> ADP [cytosol] + Phosphate [cytosol] + H+ [cytosol] + L-methionine R-oxide [cytosol]
   Genes: (1582__SBML_DOTSBML_DOT__peg.13 or 1582__SBML_DOTSBML_DOT__peg.298 or 1582__SBML_DOTSBML_DOT__peg.986) and 1582__SBML_DOTSBML_DOT__peg.984

3. Lead (Pb+2) ABC transporter
   H2O [cytosol] + ATP [cytosol] + Pb [cytosol] -> ADP [cytosol] + Phosphate [cytosol] + H+ [cytosol] + Pb [extracellular]
   Genes: 1582__SBML_DOTSBML_DOT__peg.1415 or 1582__SBML_DOTSBML_DOT__peg.247 or 1582__SBML_DOTSBML_DOT__peg.2471 or 1582__SBML_DOTSBML_DOT__peg.2724

4. glycine transport in/out via proton symport, EC 2.A.3.1.-
   Glycine [extracellular] + H+ [extracellular] <-> Glycine [cytosol] + H+ [cytosol]
   Genes: 1582__SBML_DOTSBML_DOT__peg.2771

5. oligopeptide-transporting ATPase, EC 3.6.3.23, 3.A.1.5.-
   H2O [cytosol] + ATP [cytosol] + L-alanylglycine [extracellular] -> ADP [cytosol] + Phosphate [cytosol] + H+ [cytosol] + L-alanylglycine [cytosol]
   Genes: (1582__SBML_DOTSBML_DOT__peg.1816 or 1582__SBML_DOTSBML_DOT__peg.2828 or 1582__SBML_DOTSBML_DOT__peg.391) or (1582__SBML_DOTSBML_DOT__peg.1818 or 1582__SBML_DOTSBML_DOT__peg.2826 or 1582__SBML_DOTSBML_DOT__peg.394) or (1582__SBML_DOTSBML_DOT__peg.1817 or 1582__SBML_DOTSBML_DOT__peg.2829 or 1582__SBML_DOTSBML_DOT__peg.392) or (1582__SBML_DOTSBML_DOT__peg.1199 or 1582__SBML_DOTSBML_DOT__peg.1676 or 1582__SBML_DOTSBML_DOT__peg.1769 or 1582__SBML_DOTSBML_DOT__peg.1820 or 1582__SBML_DOTSBML_DOT__peg.2100 or 1582__SBML_DOTSBML_DOT__peg.2101 or 1582__SBML_DOTSBML_DOT__peg.2825)

6. Dipeptide transport via ABC system (ala-thr), EC 3.A.1.5.-
   H2O [cytosol] + ATP [cytosol] + ala-L-Thr-L [extracellular] -> ADP [cytosol] + Phosphate [cytosol] + H+ [cytosol] + ala-L-Thr-L [cytosol]
   Genes: (1582__SBML_DOTSBML_DOT__peg.1816 or 1582__SBML_DOTSBML_DOT__peg.2828 or 1582__SBML_DOTSBML_DOT__peg.391) or (1582__SBML_DOTSBML_DOT__peg.1818 or 1582__SBML_DOTSBML_DOT__peg.2826 or 1582__SBML_DOTSBML_DOT__peg.394) or (1582__SBML_DOTSBML_DOT__peg.1817 or 1582__SBML_DOTSBML_DOT__peg.2829 or 1582__SBML_DOTSBML_DOT__peg.392) or (1582__SBML_DOTSBML_DOT__peg.1199 or 1582__SBML_DOTSBML_DOT__peg.1676 or 1582__SBML_DOTSBML_DOT__peg.1769 or 1582__SBML_DOTSBML_DOT__peg.1820 or 1582__SBML_DOTSBML_DOT__peg.2100 or 1582__SBML_DOTSBML_DOT__peg.2101 or 1582__SBML_DOTSBML_DOT__peg.2825)

7. Dipeptide transport via ABC system (ala-glu), EC 3.A.1.5.-
   H2O [cytosol] + ATP [cytosol] + ala-L-glu-L [extracellular] -> ADP [cytosol] + Phosphate [cytosol] + H+ [cytosol] + ala-L-glu-L [cytosol]
   Genes: (1582__SBML_DOTSBML_DOT__peg.1816 or 1582__SBML_DOTSBML_DOT__peg.2828 or 1582__SBML_DOTSBML_DOT__peg.391) or (1582__SBML_DOTSBML_DOT__peg.1818 or 1582__SBML_DOTSBML_DOT__peg.2826 or 1582__SBML_DOTSBML_DOT__peg.394) or (1582__SBML_DOTSBML_DOT__peg.1817 or 1582__SBML_DOTSBML_DOT__peg.2829 or 1582__SBML_DOTSBML_DOT__peg.392) or (1582__SBML_DOTSBML_DOT__peg.1199 or 1582__SBML_DOTSBML_DOT__peg.1676 or 1582__SBML_DOTSBML_DOT__peg.1769 or 1582__SBML_DOTSBML_DOT__peg.1820 or 1582__SBML_DOTSBML_DOT__peg.2100 or 1582__SBML_DOTSBML_DOT__peg.2101 or 1582__SBML_DOTSBML_DOT__peg.2825)

8. salicin transport via PEP:Pyr PTS
   Phosphoenolpyruvate [cytosol] + Salicin [extracellular] <-> Pyruvate [cytosol] + Salicin-6P [cytosol]
   Genes: (1582__SBML_DOTSBML_DOT__peg.2405 or 1582__SBML_DOTSBML_DOT__peg.258 or 1582__SBML_DOTSBML_DOT__peg.354) and (1582__SBML_DOTSBML_DOT__peg.2405 or 1582__SBML_DOTSBML_DOT__peg.258 or 1582__SBML_DOTSBML_DOT__peg.354) and (1582__SBML_DOTSBML_DOT__peg.2405 or 1582__SBML_DOTSBML_DOT__peg.258 or 1582__SBML_DOTSBML_DOT__peg.354) and 1582__SBML_DOTSBML_DOT__peg.2330

9. D-glucosamine transport via PEP:Pyr PTS
   Phosphoenolpyruvate [cytosol] + GLUM [extracellular] <-> Pyruvate [cytosol] + D-Glucosamine phosphate [cytosol]
   Genes: 1582__SBML_DOTSBML_DOT__peg.2330

10. D-fructose transport via PEP:Pyr PTS
   Phosphoenolpyruvate [cytosol] + D-Fructose [extracellular] <-> Pyruvate [cytosol] + D-fructose-1-phosphate [cytosol]
   Genes: 1582__SBML_DOTSBML_DOT__peg.2330 and 1582__SBML_DOTSBML_DOT__peg.832 and 1582__SBML_DOTSBML_DOT__peg.832 and 1582__SBML_DOTSBML_DOT__peg.832

11. mannitol transport via PEP:Pyr PTS
   Phosphoenolpyruvate [cytosol] + D-Mannitol [extracellular] <-> Pyruvate [cytosol] + D-mannitol-1-phosphate [cytosol]
   Genes: (1582__SBML_DOTSBML_DOT__peg.1295 or 1582__SBML_DOTSBML_DOT__peg.1476) and (1582__SBML_DOTSBML_DOT__peg.1295 or 1582__SBML_DOTSBML_DOT__peg.1476) and 1582__SBML_DOTSBML_DOT__peg.1297 and 1582__SBML_DOTSBML_DOT__peg.2330

12. maltose transport via PEP:Pyr PTS
   Phosphoenolpyruvate [cytosol] + Maltose [extracellular] <-> Pyruvate [cytosol] + maltose-6-phosphate [cytosol]
   Genes: 1582__SBML_DOTSBML_DOT__peg.2330

13. sucrose transport via PEP:Pyr PTS
   Phosphoenolpyruvate [cytosol] + Sucrose [extracellular] <-> Pyruvate [cytosol] + 6-Phosphosucrose [cytosol]
   Genes: 1582__SBML_DOTSBML_DOT__peg.1601 and 1582__SBML_DOTSBML_DOT__peg.1601 and 1582__SBML_DOTSBML_DOT__peg.2330

14. Galactitol transport via PEP:Pyr PTS
   Phosphoenolpyruvate [cytosol] + Dulcose [extracellular] <-> Pyruvate [cytosol] + Galactitol 1-phosphate [cytosol]
   Genes: 1582__SBML_DOTSBML_DOT__peg.2330

15. N-Acetyl-D-glucosamine transport via PEP:Pyr PTS
   Phosphoenolpyruvate [cytosol] + N-Acetyl-D-glucosamine [extracellular] <-> Pyruvate [cytosol] + N-Acetyl-D-glucosamine 6-phosphate [cytosol]
   Genes: 1582__SBML_DOTSBML_DOT__peg.2330

16. arbutin transport via PEP:Pyr PTS
   Phosphoenolpyruvate [cytosol] + Ursin [extracellular] <-> Pyruvate [cytosol] + Arbutin-6P [cytosol]
   Genes: (1582__SBML_DOTSBML_DOT__peg.2405 or 1582__SBML_DOTSBML_DOT__peg.258 or 1582__SBML_DOTSBML_DOT__peg.354) and (1582__SBML_DOTSBML_DOT__peg.2405 or 1582__SBML_DOTSBML_DOT__peg.258 or 1582__SBML_DOTSBML_DOT__peg.354) and (1582__SBML_DOTSBML_DOT__peg.2405 or 1582__SBML_DOTSBML_DOT__peg.258 or 1582__SBML_DOTSBML_DOT__peg.354) and 1582__SBML_DOTSBML_DOT__peg.2330

17. Lactose transport via PEP:Pyr PTS
   Phosphoenolpyruvate [cytosol] + LACT [extracellular] <-> Pyruvate [cytosol] + Lactose-6-phosphate [cytosol]
   Genes: 1582__SBML_DOTSBML_DOT__peg.1712 or 1582__SBML_DOTSBML_DOT__peg.1714 or 1582__SBML_DOTSBML_DOT__peg.1712

18. D-sorbitol transport via PEP:Pyr PTS
   Phosphoenolpyruvate [cytosol] + Sorbitol [extracellular] <-> Pyruvate [cytosol] + Sorbitol 6-phosphate [cytosol]
   Genes: 1582__SBML_DOTSBML_DOT__peg.2330 and 1582__SBML_DOTSBML_DOT__peg.548 and 1582__SBML_DOTSBML_DOT__peg.550

19. D-mannose transport via PEP:Pyr PTS
   Phosphoenolpyruvate [cytosol] + D-Mannose [extracellular] <-> Pyruvate [cytosol] + D-mannose-6-phosphate [cytosol]
   Genes: 1582__SBML_DOTSBML_DOT__peg.662 or ((1582__SBML_DOTSBML_DOT__peg.291 or 1582__SBML_DOTSBML_DOT__peg.664) and 1582__SBML_DOTSBML_DOT__peg.2330 and 1582__SBML_DOTSBML_DOT__peg.663 and 1582__SBML_DOTSBML_DOT__peg.664)

20. D-glucose transport via PEP:Pyr PTS
   D-Glucose [extracellular] + Phosphoenolpyruvate [cytosol] <-> Pyruvate [cytosol] + D-glucose-6-phosphate [cytosol]
   Genes: 1582__SBML_DOTSBML_DOT__peg.2330

21. trehalose transport via PEP:Pyr PTS
   Phosphoenolpyruvate [cytosol] + TRHL [extracellular] <-> Pyruvate [cytosol] + Trehalose 6-phosphate [cytosol]
   Genes: (1582__SBML_DOTSBML_DOT__peg.2049 or 1582__SBML_DOTSBML_DOT__peg.366) and (1582__SBML_DOTSBML_DOT__peg.2049 or 1582__SBML_DOTSBML_DOT__peg.366) and 1582__SBML_DOTSBML_DOT__peg.2330

22. cellobiose transport via PEP:Pyr PTS
   Phosphoenolpyruvate [cytosol] + CELB [extracellular] <-> Pyruvate [cytosol] + cellobiose 6-phoshate [cytosol]
   Genes: ((1582__SBML_DOTSBML_DOT__peg.1829 or 1582__SBML_DOTSBML_DOT__peg.653 or 1582__SBML_DOTSBML_DOT__peg.949) and (1582__SBML_DOTSBML_DOT__peg.1833 or 1582__SBML_DOTSBML_DOT__peg.650 or 1582__SBML_DOTSBML_DOT__peg.951)) or (1582__SBML_DOTSBML_DOT__peg.2232 or 1582__SBML_DOTSBML_DOT__peg.652 or 1582__SBML_DOTSBML_DOT__peg.948)

23. Cadmium-translocating P-type ATPase, EC 3.6.3.3, 3.6.3.46, 3.A.3.-.-
   H2O [cytosol] + ATP [cytosol] + Cd2+ [cytosol] -> ADP [cytosol] + Phosphate [cytosol] + H+ [cytosol] + Cd2+ [extracellular]
   Genes: 1582__SBML_DOTSBML_DOT__peg.1415 or 1582__SBML_DOTSBML_DOT__peg.247 or 1582__SBML_DOTSBML_DOT__peg.2471 or 1582__SBML_DOTSBML_DOT__peg.2724

24. ATP phosphohydrolase (glycerol-3-phosphate-importing), EC 3.6.3.20, 7.6.2.j
   H2O [cytosol] + ATP [cytosol] + Glycerol-3-phosphate [extracellular] -> ADP [cytosol] + Phosphate [cytosol] + H+ [cytosol] + Glycerol-3-phosphate [cytosol]
   Genes: 1582__SBML_DOTSBML_DOT__peg.723 or 1582__SBML_DOTSBML_DOT__peg.722

25. H2Ot5
   H2O [cytosol] -> H2O [extracellular]

26. oligopeptide-transporting ATPase, EC 3.6.3.23, 3.A.1.5.-
   H2O [cytosol] + ATP [cytosol] + Cys-Gly [extracellular] -> ADP [cytosol] + Phosphate [cytosol] + H+ [cytosol] + Cys-Gly [cytosol]
   Genes: (1582__SBML_DOTSBML_DOT__peg.1816 or 1582__SBML_DOTSBML_DOT__peg.2828 or 1582__SBML_DOTSBML_DOT__peg.391) or (1582__SBML_DOTSBML_DOT__peg.1818 or 1582__SBML_DOTSBML_DOT__peg.2826 or 1582__SBML_DOTSBML_DOT__peg.394) or (1582__SBML_DOTSBML_DOT__peg.1817 or 1582__SBML_DOTSBML_DOT__peg.2829 or 1582__SBML_DOTSBML_DOT__peg.392) or (1582__SBML_DOTSBML_DOT__peg.1199 or 1582__SBML_DOTSBML_DOT__peg.1676 or 1582__SBML_DOTSBML_DOT__peg.1769 or 1582__SBML_DOTSBML_DOT__peg.1820 or 1582__SBML_DOTSBML_DOT__peg.2100 or 1582__SBML_DOTSBML_DOT__peg.2101 or 1582__SBML_DOTSBML_DOT__peg.2825)

27. D-gluconate transport via proton symport, reversible
   H+ [extracellular] + GLCN [extracellular] <-> H+ [cytosol] + GLCN [cytosol]
   Genes: 1582__SBML_DOTSBML_DOT__peg.1032

28. Ammonia transport via diffusion
   NH3 [extracellular] <-> NH3 [cytosol]
   Genes: 1582__SBML_DOTSBML_DOT__peg.2023

29. hexanesulfonate transport via ABC system
   H2O [cytosol] + ATP [cytosol] + hexanesulfonate [extracellular] -> ADP [cytosol] + Phosphate [cytosol] + H+ [cytosol] + hexanesulfonate [cytosol]
   Genes: 1582__SBML_DOTSBML_DOT__peg.2125

30. iron (II) transport via ABC system
   H2O [cytosol] + ATP [cytosol] + Fe2+ [extracellular] -> ADP [cytosol] + Phosphate [cytosol] + H+ [cytosol] + Fe2+ [cytosol]
   Genes: 1582__SBML_DOTSBML_DOT__peg.2614

31. oligopeptide-transporting ATPase, EC 3.6.3.23, 3.A.1.5.-
   H2O [cytosol] + ATP [cytosol] + Gly-Met [extracellular] -> ADP [cytosol] + Phosphate [cytosol] + H+ [cytosol] + Gly-Met [cytosol]
   Genes: (1582__SBML_DOTSBML_DOT__peg.1816 or 1582__SBML_DOTSBML_DOT__peg.2828 or 1582__SBML_DOTSBML_DOT__peg.391) or (1582__SBML_DOTSBML_DOT__peg.1818 or 1582__SBML_DOTSBML_DOT__peg.2826 or 1582__SBML_DOTSBML_DOT__peg.394) or (1582__SBML_DOTSBML_DOT__peg.1817 or 1582__SBML_DOTSBML_DOT__peg.2829 or 1582__SBML_DOTSBML_DOT__peg.392) or (1582__SBML_DOTSBML_DOT__peg.1199 or 1582__SBML_DOTSBML_DOT__peg.1676 or 1582__SBML_DOTSBML_DOT__peg.1769 or 1582__SBML_DOTSBML_DOT__peg.1820 or 1582__SBML_DOTSBML_DOT__peg.2100 or 1582__SBML_DOTSBML_DOT__peg.2101 or 1582__SBML_DOTSBML_DOT__peg.2825)

32. phosphate-transporting ATPase, EC 3.6.3.27, 3.A.1.7.-, 7.3.2.1
   H2O [cytosol] + ATP [cytosol] + Phosphate [extracellular] <-> ADP [cytosol] + 2 Phosphate [cytosol] + H+ [cytosol]
   Genes: (1582__SBML_DOTSBML_DOT__peg.1949 or 1582__SBML_DOTSBML_DOT__peg.1950) and (1582__SBML_DOTSBML_DOT__peg.1953 or 1582__SBML_DOTSBML_DOT__peg.871) and 1582__SBML_DOTSBML_DOT__peg.1951 and 1582__SBML_DOTSBML_DOT__peg.1952

33. nonpolar-amino-acid-transporting ATPase, EC 3.6.3.22
   H2O [cytosol] + ATP [cytosol] + L-Methionine [extracellular] -> ADP [cytosol] + Phosphate [cytosol] + L-Methionine [cytosol] + H+ [cytosol]
   Genes: (1582__SBML_DOTSBML_DOT__peg.13 or 1582__SBML_DOTSBML_DOT__peg.298 or 1582__SBML_DOTSBML_DOT__peg.986) and 1582__SBML_DOTSBML_DOT__peg.984

34. cytochrome oxidase bo3 (ubiquinol-8: 2.5 protons)
   0.5 O2 [cytosol] + 2.5 H+ [cytosol] + Ubiquinol-8 [cytosol] -> H2O [cytosol] + 2.5 H+ [extracellular] + Ubiquinone-8 [cytosol]
   Genes: (1582__SBML_DOTSBML_DOT__peg.1257 or 1582__SBML_DOTSBML_DOT__peg.1258 or 1582__SBML_DOTSBML_DOT__peg.714) and (1582__SBML_DOTSBML_DOT__peg.1257 or 1582__SBML_DOTSBML_DOT__peg.1258 or 1582__SBML_DOTSBML_DOT__peg.715)

35. Choline ABC transport
   H2O [cytosol] + ATP [cytosol] + Choline sulfate [extracellular] -> ADP [cytosol] + Phosphate [cytosol] + H+ [cytosol] + Choline sulfate [cytosol]
   Genes: 1582__SBML_DOTSBML_DOT__peg.1752

36. zinc transport via ABC system, EC 3.A.1.15.-, 7.2.2.s
   H2O [cytosol] + ATP [cytosol] + Zn2+ [extracellular] -> ADP [cytosol] + Phosphate [cytosol] + Zn2+ [cytosol] + H+ [cytosol]
   Genes: 1582__SBML_DOTSBML_DOT__peg.1043

37. choline transport via ABC system
   H2O [cytosol] + ATP [cytosol] + Choline [extracellular] -> ADP [cytosol] + Phosphate [cytosol] + H+ [cytosol] + Choline [cytosol]
   Genes: 1582__SBML_DOTSBML_DOT__peg.1752

38. oligopeptide-transporting ATPase, EC 3.6.3.23, 3.A.1.5.-
   H2O [cytosol] + ATP [cytosol] + ala-L-asp-L [extracellular] -> ADP [cytosol] + Phosphate [cytosol] + H+ [cytosol] + ala-L-asp-L [cytosol]
   Genes: (1582__SBML_DOTSBML_DOT__peg.1816 or 1582__SBML_DOTSBML_DOT__peg.2828 or 1582__SBML_DOTSBML_DOT__peg.391) or (1582__SBML_DOTSBML_DOT__peg.1818 or 1582__SBML_DOTSBML_DOT__peg.2826 or 1582__SBML_DOTSBML_DOT__peg.394) or (1582__SBML_DOTSBML_DOT__peg.1817 or 1582__SBML_DOTSBML_DOT__peg.2829 or 1582__SBML_DOTSBML_DOT__peg.392) or (1582__SBML_DOTSBML_DOT__peg.1199 or 1582__SBML_DOTSBML_DOT__peg.1676 or 1582__SBML_DOTSBML_DOT__peg.1769 or 1582__SBML_DOTSBML_DOT__peg.1820 or 1582__SBML_DOTSBML_DOT__peg.2100 or 1582__SBML_DOTSBML_DOT__peg.2101 or 1582__SBML_DOTSBML_DOT__peg.2825)

39. melibiose transport in via symport
   H+ [extracellular] + Melibiose [extracellular] <-> H+ [cytosol] + Melibiose [cytosol]
   Genes: 1582__SBML_DOTSBML_DOT__peg.2619

40. ethanesulfonate transport via ABC system
   H2O [cytosol] + ATP [cytosol] + ethanesulfonate [extracellular] -> ADP [cytosol] + Phosphate [cytosol] + H+ [cytosol] + ethanesulfonate [cytosol]
   Genes: 1582__SBML_DOTSBML_DOT__peg.2125

41. ATP phosphohydrolase (taurine-importing), EC 3.6.3.36, 3.A.1.17.-
   H2O [cytosol] + ATP [cytosol] + Taurine [extracellular] -> ADP [cytosol] + Phosphate [cytosol] + H+ [cytosol] + Taurine [cytosol]
   Genes: 1582__SBML_DOTSBML_DOT__peg.2125

42. Gly-Phe ABC transporters, EC 3.A.1.5.-
   H2O [cytosol] + ATP [cytosol] + Gly-Phe [extracellular] -> ADP [cytosol] + Phosphate [cytosol] + H+ [cytosol] + Gly-Phe [cytosol]
   Genes: (1582__SBML_DOTSBML_DOT__peg.1816 or 1582__SBML_DOTSBML_DOT__peg.2828 or 1582__SBML_DOTSBML_DOT__peg.391) or (1582__SBML_DOTSBML_DOT__peg.1818 or 1582__SBML_DOTSBML_DOT__peg.2826 or 1582__SBML_DOTSBML_DOT__peg.394) or (1582__SBML_DOTSBML_DOT__peg.1817 or 1582__SBML_DOTSBML_DOT__peg.2829 or 1582__SBML_DOTSBML_DOT__peg.392) or (1582__SBML_DOTSBML_DOT__peg.1199 or 1582__SBML_DOTSBML_DOT__peg.1676 or 1582__SBML_DOTSBML_DOT__peg.1769 or 1582__SBML_DOTSBML_DOT__peg.1820 or 1582__SBML_DOTSBML_DOT__peg.2100 or 1582__SBML_DOTSBML_DOT__peg.2101 or 1582__SBML_DOTSBML_DOT__peg.2825)

43. D-serine transport via proton symport, EC 2.A.3.1.-
   H+ [extracellular] + D-Serine [extracellular] <-> H+ [cytosol] + D-Serine [cytosol]
   Genes: 1582__SBML_DOTSBML_DOT__peg.2771

44. SERt2, EC 2.A.42.-.-
   L-Serine [extracellular] + H+ [extracellular] <-> L-Serine [cytosol] + H+ [cytosol]
   Genes: 1582__SBML_DOTSBML_DOT__peg.2771

45. D-xylose transport in via proton symport
   H+ [extracellular] + Xylose [extracellular] <-> H+ [cytosol] + Xylose [cytosol]
   Genes: 1582__SBML_DOTSBML_DOT__peg.2186

46. D-methionine transport via ABC system, EC 7.4.2.j
   H2O [cytosol] + ATP [cytosol] + D-Methionine [extracellular] -> ADP [cytosol] + Phosphate [cytosol] + H+ [cytosol] + D-Methionine [cytosol]
   Genes: (1582__SBML_DOTSBML_DOT__peg.13 or 1582__SBML_DOTSBML_DOT__peg.298 or 1582__SBML_DOTSBML_DOT__peg.986) and 1582__SBML_DOTSBML_DOT__peg.984

47. Butyro-betaine ABC transport
   H2O [cytosol] + ATP [cytosol] + Butyro-betaine [extracellular] -> ADP [cytosol] + Phosphate [cytosol] + H+ [cytosol] + Butyro-betaine [cytosol]
   Genes: (1582__SBML_DOTSBML_DOT__peg.1640 or 1582__SBML_DOTSBML_DOT__peg.741) and (1582__SBML_DOTSBML_DOT__peg.1641 or 1582__SBML_DOTSBML_DOT__peg.742) and (1582__SBML_DOTSBML_DOT__peg.1642 or 1582__SBML_DOTSBML_DOT__peg.742)

48. Gly-Cys ABC transporters, EC 3.A.1.5.-
   H2O [cytosol] + ATP [cytosol] + Gly-Cys [extracellular] -> ADP [cytosol] + Phosphate [cytosol] + H+ [cytosol] + Gly-Cys [cytosol]
   Genes: (1582__SBML_DOTSBML_DOT__peg.1816 or 1582__SBML_DOTSBML_DOT__peg.2828 or 1582__SBML_DOTSBML_DOT__peg.391) or (1582__SBML_DOTSBML_DOT__peg.1818 or 1582__SBML_DOTSBML_DOT__peg.2826 or 1582__SBML_DOTSBML_DOT__peg.394) or (1582__SBML_DOTSBML_DOT__peg.1817 or 1582__SBML_DOTSBML_DOT__peg.2829 or 1582__SBML_DOTSBML_DOT__peg.392) or (1582__SBML_DOTSBML_DOT__peg.1199 or 1582__SBML_DOTSBML_DOT__peg.1676 or 1582__SBML_DOTSBML_DOT__peg.1769 or 1582__SBML_DOTSBML_DOT__peg.1820 or 1582__SBML_DOTSBML_DOT__peg.2100 or 1582__SBML_DOTSBML_DOT__peg.2101 or 1582__SBML_DOTSBML_DOT__peg.2825)

49. Xanthine ion-coupled transport, EC 2.A.40.-.-
   H+ [extracellular] + XAN [extracellular] <-> H+ [cytosol] + XAN [cytosol]
   Genes: 1582__SBML_DOTSBML_DOT__peg.960

50. oligopeptide-transporting ATPase, EC 3.6.3.23, 3.A.1.5.-
   H2O [cytosol] + ATP [cytosol] + Gly-Gln [extracellular] -> ADP [cytosol] + Phosphate [cytosol] + H+ [cytosol] + Gly-Gln [cytosol]
   Genes: (1582__SBML_DOTSBML_DOT__peg.1816 or 1582__SBML_DOTSBML_DOT__peg.2828 or 1582__SBML_DOTSBML_DOT__peg.391) or (1582__SBML_DOTSBML_DOT__peg.1818 or 1582__SBML_DOTSBML_DOT__peg.2826 or 1582__SBML_DOTSBML_DOT__peg.394) or (1582__SBML_DOTSBML_DOT__peg.1817 or 1582__SBML_DOTSBML_DOT__peg.2829 or 1582__SBML_DOTSBML_DOT__peg.392) or (1582__SBML_DOTSBML_DOT__peg.1199 or 1582__SBML_DOTSBML_DOT__peg.1676 or 1582__SBML_DOTSBML_DOT__peg.1769 or 1582__SBML_DOTSBML_DOT__peg.1820 or 1582__SBML_DOTSBML_DOT__peg.2100 or 1582__SBML_DOTSBML_DOT__peg.2101 or 1582__SBML_DOTSBML_DOT__peg.2825)

51. riboflavin transport in via proton symport
   H+ [extracellular] + Riboflavin [extracellular] <-> H+ [cytosol] + Riboflavin [cytosol]
   Genes: 1582__SBML_DOTSBML_DOT__peg.808

52. ATP phosphohydrolase (disaccharide-importing), EC 3.6.3.18
   H2O [cytosol] + ATP [cytosol] + Amylotriose [extracellular] -> ADP [cytosol] + Phosphate [cytosol] + H+ [cytosol] + Amylotriose [cytosol]
   Genes: 1582__SBML_DOTSBML_DOT__peg.2814

53. D-alanine transport via proton symport, EC 2.A.3.1.-
   H+ [extracellular] + D-Alanine [extracellular] <-> H+ [cytosol] + D-Alanine [cytosol]
   Genes: 1582__SBML_DOTSBML_DOT__peg.2771 or 1582__SBML_DOTSBML_DOT__peg.2771

54. monosaccharide-transporting ATPase, EC 3.6.3.17
   H2O [cytosol] + ATP [cytosol] + Thyminose [extracellular] -> ADP [cytosol] + Phosphate [cytosol] + H+ [cytosol] + Thyminose [cytosol]
   Genes: 1582__SBML_DOTSBML_DOT__peg.1214 and 1582__SBML_DOTSBML_DOT__peg.1215 and 1582__SBML_DOTSBML_DOT__peg.1216

55. Maltose-ABC transport, EC 3.6.3.18, 3.6.3.19, 3.A.1.1.-
   H2O [cytosol] + ATP [cytosol] + Maltose [extracellular] -> ADP [cytosol] + Phosphate [cytosol] + H+ [cytosol] + Maltose [cytosol]
   Genes: 1582__SBML_DOTSBML_DOT__peg.2814

56. Isethionate transport via ABC system
   H2O [cytosol] + ATP [cytosol] + Isethionate [extracellular] -> ADP [cytosol] + Phosphate [cytosol] + H+ [cytosol] + Isethionate [cytosol]
   Genes: 1582__SBML_DOTSBML_DOT__peg.2125

57. butanesulfonate transport via ABC system
   H2O [cytosol] + ATP [cytosol] + butanesulfonate [extracellular] -> ADP [cytosol] + Phosphate [cytosol] + H+ [cytosol] + butanesulfonate [cytosol]
   Genes: 1582__SBML_DOTSBML_DOT__peg.2125

58. L-lysine reversible transport via proton symport
   L-Lysine [extracellular] + H+ [extracellular] <-> L-Lysine [cytosol] + H+ [cytosol]
   Genes: 1582__SBML_DOTSBML_DOT__peg.57

59. Glycine betaine transport via ABC system, EC 3.A.1.12.-
   H2O [cytosol] + ATP [cytosol] + BET [extracellular] -> ADP [cytosol] + Phosphate [cytosol] + H+ [cytosol] + BET [cytosol]
   Genes: ((1582__SBML_DOTSBML_DOT__peg.1640 or 1582__SBML_DOTSBML_DOT__peg.741) and (1582__SBML_DOTSBML_DOT__peg.1641 or 1582__SBML_DOTSBML_DOT__peg.742) and (1582__SBML_DOTSBML_DOT__peg.1642 or 1582__SBML_DOTSBML_DOT__peg.742)) or (1582__SBML_DOTSBML_DOT__peg.1640 or 1582__SBML_DOTSBML_DOT__peg.741)

60. Gly-Try ABC transporters, EC 3.A.1.5.-
   H2O [cytosol] + ATP [cytosol] + Gly-Tyr [extracellular] -> ADP [cytosol] + Phosphate [cytosol] + H+ [cytosol] + Gly-Tyr [cytosol]
   Genes: (1582__SBML_DOTSBML_DOT__peg.1816 or 1582__SBML_DOTSBML_DOT__peg.2828 or 1582__SBML_DOTSBML_DOT__peg.391) or (1582__SBML_DOTSBML_DOT__peg.1818 or 1582__SBML_DOTSBML_DOT__peg.2826 or 1582__SBML_DOTSBML_DOT__peg.394) or (1582__SBML_DOTSBML_DOT__peg.1817 or 1582__SBML_DOTSBML_DOT__peg.2829 or 1582__SBML_DOTSBML_DOT__peg.392) or (1582__SBML_DOTSBML_DOT__peg.1199 or 1582__SBML_DOTSBML_DOT__peg.1676 or 1582__SBML_DOTSBML_DOT__peg.1769 or 1582__SBML_DOTSBML_DOT__peg.1820 or 1582__SBML_DOTSBML_DOT__peg.2100 or 1582__SBML_DOTSBML_DOT__peg.2101 or 1582__SBML_DOTSBML_DOT__peg.2825)

61. ATP phosphohydrolase (ferric-ion-transporting), EC 3.6.3.30, 7.2.2.e
   H2O [cytosol] + ATP [cytosol] + fe3 [extracellular] -> ADP [cytosol] + Phosphate [cytosol] + H+ [cytosol] + fe3 [cytosol]

62. Proton sodium antiport
   H+ [cytosol] + Na+ [extracellular] <-> H+ [extracellular] + Na+ [cytosol]
   Genes: 1582__SBML_DOTSBML_DOT__peg.519 or (1582__SBML_DOTSBML_DOT__peg.2034 or 1582__SBML_DOTSBML_DOT__peg.2035) or (1582__SBML_DOTSBML_DOT__peg.2034 or 1582__SBML_DOTSBML_DOT__peg.2035)

63. manganese transport in via proton symport, EC 2.A.55.-.-
   Mn2+ [extracellular] + H+ [extracellular] -> Mn2+ [cytosol] + H+ [cytosol]
   Genes: 1582__SBML_DOTSBML_DOT__peg.1609 or 1582__SBML_DOTSBML_DOT__peg.2163 or 1582__SBML_DOTSBML_DOT__peg.969

64. cobalt transport in/out via permease (no H+)
   Co2+ [cytosol] <-> Co2+ [extracellular]
   Genes: 1582__SBML_DOTSBML_DOT__peg.1868 or 1582__SBML_DOTSBML_DOT__peg.1979 or 1582__SBML_DOTSBML_DOT__peg.415 or 1582__SBML_DOTSBML_DOT__peg.972

65. arsenobetaine transport in via ABC system
   H2O [cytosol] + ATP [cytosol] + ARSENOBETAINE [extracellular] -> ADP [cytosol] + Phosphate [cytosol] + H+ [cytosol] + ARSENOBETAINE [cytosol]
   Genes: (1582__SBML_DOTSBML_DOT__peg.1640 or 1582__SBML_DOTSBML_DOT__peg.741) and (1582__SBML_DOTSBML_DOT__peg.1641 or 1582__SBML_DOTSBML_DOT__peg.742) and (1582__SBML_DOTSBML_DOT__peg.1642 or 1582__SBML_DOTSBML_DOT__peg.742)

66. L-methionine S-oxide transport via ABC system
   H2O [cytosol] + ATP [cytosol] + L-Methionine S-oxide [extracellular] -> ADP [cytosol] + Phosphate [cytosol] + H+ [cytosol] + L-Methionine S-oxide [cytosol]
   Genes: (1582__SBML_DOTSBML_DOT__peg.13 or 1582__SBML_DOTSBML_DOT__peg.298 or 1582__SBML_DOTSBML_DOT__peg.986) and 1582__SBML_DOTSBML_DOT__peg.984

67. Mercury (Hg+2) ABC transporter
   H2O [cytosol] + ATP [cytosol] + Hg2+ [cytosol] -> ADP [cytosol] + Phosphate [cytosol] + H+ [cytosol] + Hg2+ [extracellular]
   Genes: 1582__SBML_DOTSBML_DOT__peg.1415 or 1582__SBML_DOTSBML_DOT__peg.247 or 1582__SBML_DOTSBML_DOT__peg.2471 or 1582__SBML_DOTSBML_DOT__peg.2724

68. oligopeptide-transporting ATPase, EC 3.6.3.23, 3.A.1.5.-
   H2O [cytosol] + ATP [cytosol] + Ala-Leu [extracellular] -> ADP [cytosol] + Phosphate [cytosol] + H+ [cytosol] + Ala-Leu [cytosol]
   Genes: (1582__SBML_DOTSBML_DOT__peg.1816 or 1582__SBML_DOTSBML_DOT__peg.2828 or 1582__SBML_DOTSBML_DOT__peg.391) or (1582__SBML_DOTSBML_DOT__peg.1818 or 1582__SBML_DOTSBML_DOT__peg.2826 or 1582__SBML_DOTSBML_DOT__peg.394) or (1582__SBML_DOTSBML_DOT__peg.1817 or 1582__SBML_DOTSBML_DOT__peg.2829 or 1582__SBML_DOTSBML_DOT__peg.392) or (1582__SBML_DOTSBML_DOT__peg.1199 or 1582__SBML_DOTSBML_DOT__peg.1676 or 1582__SBML_DOTSBML_DOT__peg.1769 or 1582__SBML_DOTSBML_DOT__peg.1820 or 1582__SBML_DOTSBML_DOT__peg.2100 or 1582__SBML_DOTSBML_DOT__peg.2101 or 1582__SBML_DOTSBML_DOT__peg.2825)

69. cysteate transport via ABC system
   H2O [cytosol] + ATP [cytosol] + L-Cysteate [extracellular] -> ADP [cytosol] + Phosphate [cytosol] + H+ [cytosol] + L-Cysteate [cytosol]
   Genes: 1582__SBML_DOTSBML_DOT__peg.2125

70. oligopeptide-transporting ATPase, EC 3.6.3.23
   H2O [cytosol] + ATP [cytosol] + gly-asp-L [extracellular] -> ADP [cytosol] + Phosphate [cytosol] + H+ [cytosol] + gly-asp-L [cytosol]
   Genes: (1582__SBML_DOTSBML_DOT__peg.1816 or 1582__SBML_DOTSBML_DOT__peg.2828 or 1582__SBML_DOTSBML_DOT__peg.391) or (1582__SBML_DOTSBML_DOT__peg.1818 or 1582__SBML_DOTSBML_DOT__peg.2826 or 1582__SBML_DOTSBML_DOT__peg.394) or (1582__SBML_DOTSBML_DOT__peg.1817 or 1582__SBML_DOTSBML_DOT__peg.2829 or 1582__SBML_DOTSBML_DOT__peg.392) or (1582__SBML_DOTSBML_DOT__peg.1199 or 1582__SBML_DOTSBML_DOT__peg.1676 or 1582__SBML_DOTSBML_DOT__peg.1769 or 1582__SBML_DOTSBML_DOT__peg.1820 or 1582__SBML_DOTSBML_DOT__peg.2100 or 1582__SBML_DOTSBML_DOT__peg.2101 or 1582__SBML_DOTSBML_DOT__peg.2825)

71. MOPS transport via ABC system
   H2O [cytosol] + ATP [cytosol] + MOPS [extracellular] -> ADP [cytosol] + Phosphate [cytosol] + H+ [cytosol] + MOPS [cytosol]
   Genes: 1582__SBML_DOTSBML_DOT__peg.2125

72. cytochrome oxidase bd (menaquinol-8: 2 protons)
   0.5 O2 [cytosol] + 2 H+ [cytosol] + Menaquinol 8 [cytosol] -> H2O [cytosol] + 2 H+ [extracellular] + Menaquinone 8 [cytosol]
   Genes: (1582__SBML_DOTSBML_DOT__peg.1257 or 1582__SBML_DOTSBML_DOT__peg.1258 or 1582__SBML_DOTSBML_DOT__peg.714) or (1582__SBML_DOTSBML_DOT__peg.1257 or 1582__SBML_DOTSBML_DOT__peg.1258 or 1582__SBML_DOTSBML_DOT__peg.715)

73. Crotono-betaine ABC transport
   H2O [cytosol] + ATP [cytosol] + crotonobetaine [extracellular] -> ADP [cytosol] + Phosphate [cytosol] + H+ [cytosol] + crotonobetaine [cytosol]
   Genes: (1582__SBML_DOTSBML_DOT__peg.1640 or 1582__SBML_DOTSBML_DOT__peg.741) and (1582__SBML_DOTSBML_DOT__peg.1641 or 1582__SBML_DOTSBML_DOT__peg.742) and (1582__SBML_DOTSBML_DOT__peg.1642 or 1582__SBML_DOTSBML_DOT__peg.742)

74. sulfoacetate transport via ABC system
   H2O [cytosol] + ATP [cytosol] + Sulfoacetate [extracellular] -> ADP [cytosol] + Phosphate [cytosol] + H+ [cytosol] + Sulfoacetate [cytosol]
   Genes: 1582__SBML_DOTSBML_DOT__peg.2125

75. Dipeptide transport via ABC system (gly-pro-L), EC 3.A.1.5.-
   H2O [cytosol] + ATP [cytosol] + gly-pro-L [extracellular] -> ADP [cytosol] + Phosphate [cytosol] + H+ [cytosol] + gly-pro-L [cytosol]
   Genes: (1582__SBML_DOTSBML_DOT__peg.1816 or 1582__SBML_DOTSBML_DOT__peg.2828 or 1582__SBML_DOTSBML_DOT__peg.391) or (1582__SBML_DOTSBML_DOT__peg.1818 or 1582__SBML_DOTSBML_DOT__peg.2826 or 1582__SBML_DOTSBML_DOT__peg.394) or (1582__SBML_DOTSBML_DOT__peg.1817 or 1582__SBML_DOTSBML_DOT__peg.2829 or 1582__SBML_DOTSBML_DOT__peg.392) or (1582__SBML_DOTSBML_DOT__peg.1199 or 1582__SBML_DOTSBML_DOT__peg.1676 or 1582__SBML_DOTSBML_DOT__peg.1769 or 1582__SBML_DOTSBML_DOT__peg.1820 or 1582__SBML_DOTSBML_DOT__peg.2100 or 1582__SBML_DOTSBML_DOT__peg.2101 or 1582__SBML_DOTSBML_DOT__peg.2825)

76. maltohexaose transport via ABC system
   H2O [cytosol] + ATP [cytosol] + Maltohexaose [extracellular] -> ADP [cytosol] + Phosphate [cytosol] + H+ [cytosol] + Maltohexaose [cytosol]
   Genes: 1582__SBML_DOTSBML_DOT__peg.2814

77. Gly-Leu ABC transporters, EC 3.A.1.5.-
   H2O [cytosol] + ATP [cytosol] + Gly-Leu [extracellular] -> ADP [cytosol] + Phosphate [cytosol] + H+ [cytosol] + Gly-Leu [cytosol]
   Genes: (1582__SBML_DOTSBML_DOT__peg.1816 or 1582__SBML_DOTSBML_DOT__peg.2828 or 1582__SBML_DOTSBML_DOT__peg.391) or (1582__SBML_DOTSBML_DOT__peg.1818 or 1582__SBML_DOTSBML_DOT__peg.2826 or 1582__SBML_DOTSBML_DOT__peg.394) or (1582__SBML_DOTSBML_DOT__peg.1817 or 1582__SBML_DOTSBML_DOT__peg.2829 or 1582__SBML_DOTSBML_DOT__peg.392) or (1582__SBML_DOTSBML_DOT__peg.1199 or 1582__SBML_DOTSBML_DOT__peg.1676 or 1582__SBML_DOTSBML_DOT__peg.1769 or 1582__SBML_DOTSBML_DOT__peg.1820 or 1582__SBML_DOTSBML_DOT__peg.2100 or 1582__SBML_DOTSBML_DOT__peg.2101 or 1582__SBML_DOTSBML_DOT__peg.2825)

78. ABC-type manganese permease complex, EC 3.6.3.35, 3.A.1.15.-, 7.2.2.c
   H2O [cytosol] + ATP [cytosol] + Mn2+ [extracellular] -> ADP [cytosol] + Phosphate [cytosol] + Mn2+ [cytosol] + H+ [cytosol]
   Genes: 1582__SBML_DOTSBML_DOT__peg.2153 and 1582__SBML_DOTSBML_DOT__peg.2154 and 1582__SBML_DOTSBML_DOT__peg.2155

79. O2 transport via diffusion
   O2 [extracellular] <-> O2 [cytosol]

80. Dipeptide transport via ABC system (gly-glu)
   H2O [cytosol] + ATP [cytosol] + gly-glu-L [extracellular] -> ADP [cytosol] + Phosphate [cytosol] + H+ [cytosol] + gly-glu-L [cytosol]
   Genes: (1582__SBML_DOTSBML_DOT__peg.1816 or 1582__SBML_DOTSBML_DOT__peg.2828 or 1582__SBML_DOTSBML_DOT__peg.391) or (1582__SBML_DOTSBML_DOT__peg.1818 or 1582__SBML_DOTSBML_DOT__peg.2826 or 1582__SBML_DOTSBML_DOT__peg.394) or (1582__SBML_DOTSBML_DOT__peg.1817 or 1582__SBML_DOTSBML_DOT__peg.2829 or 1582__SBML_DOTSBML_DOT__peg.392) or (1582__SBML_DOTSBML_DOT__peg.1199 or 1582__SBML_DOTSBML_DOT__peg.1676 or 1582__SBML_DOTSBML_DOT__peg.1769 or 1582__SBML_DOTSBML_DOT__peg.1820 or 1582__SBML_DOTSBML_DOT__peg.2100 or 1582__SBML_DOTSBML_DOT__peg.2101 or 1582__SBML_DOTSBML_DOT__peg.2825)

81. methanesulfonate transport via ABC system
   H2O [cytosol] + ATP [cytosol] + methanesulfonate [extracellular] -> ADP [cytosol] + Phosphate [cytosol] + H+ [cytosol] + methanesulfonate [cytosol]
   Genes: 1582__SBML_DOTSBML_DOT__peg.2125

82. oligopeptide-transporting ATPase, EC 3.6.3.23, 3.A.1.5.-
   H2O [cytosol] + ATP [cytosol] + Ala-Gln [extracellular] -> ADP [cytosol] + Phosphate [cytosol] + H+ [cytosol] + Ala-Gln [cytosol]
   Genes: (1582__SBML_DOTSBML_DOT__peg.1816 or 1582__SBML_DOTSBML_DOT__peg.2828 or 1582__SBML_DOTSBML_DOT__peg.391) or (1582__SBML_DOTSBML_DOT__peg.1818 or 1582__SBML_DOTSBML_DOT__peg.2826 or 1582__SBML_DOTSBML_DOT__peg.394) or (1582__SBML_DOTSBML_DOT__peg.1817 or 1582__SBML_DOTSBML_DOT__peg.2829 or 1582__SBML_DOTSBML_DOT__peg.392) or (1582__SBML_DOTSBML_DOT__peg.1199 or 1582__SBML_DOTSBML_DOT__peg.1676 or 1582__SBML_DOTSBML_DOT__peg.1769 or 1582__SBML_DOTSBML_DOT__peg.1820 or 1582__SBML_DOTSBML_DOT__peg.2100 or 1582__SBML_DOTSBML_DOT__peg.2101 or 1582__SBML_DOTSBML_DOT__peg.2825)

83. Uracil permease, EC 2.A.40.-.-
   H+ [extracellular] + Uracil [extracellular] <-> H+ [cytosol] + Uracil [cytosol]
   Genes: 1582__SBML_DOTSBML_DOT__peg.1370

84. ATP phosphohydrolase (polar-amino-acid-importing), EC 3.6.3.21, 7.4.2.1
   H2O [cytosol] + ATP [cytosol] + L-Glutamine [extracellular] -> ADP [cytosol] + Phosphate [cytosol] + L-Glutamine [cytosol] + H+ [cytosol]
   Genes: 1582__SBML_DOTSBML_DOT__peg.148 or 1582__SBML_DOTSBML_DOT__peg.2906

85. Dipeptide transport via ABC system (met-ala), EC 3.A.1.5.-
   H2O [cytosol] + ATP [cytosol] + met-L-ala-L [extracellular] -> ADP [cytosol] + Phosphate [cytosol] + H+ [cytosol] + met-L-ala-L [cytosol]
   Genes: (1582__SBML_DOTSBML_DOT__peg.1816 or 1582__SBML_DOTSBML_DOT__peg.2828 or 1582__SBML_DOTSBML_DOT__peg.391) or (1582__SBML_DOTSBML_DOT__peg.1818 or 1582__SBML_DOTSBML_DOT__peg.2826 or 1582__SBML_DOTSBML_DOT__peg.394) or (1582__SBML_DOTSBML_DOT__peg.1817 or 1582__SBML_DOTSBML_DOT__peg.2829 or 1582__SBML_DOTSBML_DOT__peg.392) or (1582__SBML_DOTSBML_DOT__peg.1199 or 1582__SBML_DOTSBML_DOT__peg.1676 or 1582__SBML_DOTSBML_DOT__peg.1769 or 1582__SBML_DOTSBML_DOT__peg.1820 or 1582__SBML_DOTSBML_DOT__peg.2100 or 1582__SBML_DOTSBML_DOT__peg.2101 or 1582__SBML_DOTSBML_DOT__peg.2825)

86. Dipeptide transport via ABC system (gly-asn), EC 3.A.1.5.-
   H2O [cytosol] + ATP [cytosol] + gly-asn-L [extracellular] -> ADP [cytosol] + Phosphate [cytosol] + H+ [cytosol] + gly-asn-L [cytosol]
   Genes: (1582__SBML_DOTSBML_DOT__peg.1816 or 1582__SBML_DOTSBML_DOT__peg.2828 or 1582__SBML_DOTSBML_DOT__peg.391) or (1582__SBML_DOTSBML_DOT__peg.1818 or 1582__SBML_DOTSBML_DOT__peg.2826 or 1582__SBML_DOTSBML_DOT__peg.394) or (1582__SBML_DOTSBML_DOT__peg.1817 or 1582__SBML_DOTSBML_DOT__peg.2829 or 1582__SBML_DOTSBML_DOT__peg.392) or (1582__SBML_DOTSBML_DOT__peg.1199 or 1582__SBML_DOTSBML_DOT__peg.1676 or 1582__SBML_DOTSBML_DOT__peg.1769 or 1582__SBML_DOTSBML_DOT__peg.1820 or 1582__SBML_DOTSBML_DOT__peg.2100 or 1582__SBML_DOTSBML_DOT__peg.2101 or 1582__SBML_DOTSBML_DOT__peg.2825)

87. Potassium uptake, EC 1.A.1.-.-
   K+ [extracellular] <-> K+ [cytosol]
   Genes: 1582__SBML_DOTSBML_DOT__peg.470

88. oligopeptide-transporting ATPase, EC 3.6.3.23, 3.A.1.5.-
   H2O [cytosol] + ATP [cytosol] + Ala-His [extracellular] -> ADP [cytosol] + Phosphate [cytosol] + H+ [cytosol] + Ala-His [cytosol]
   Genes: (1582__SBML_DOTSBML_DOT__peg.1816 or 1582__SBML_DOTSBML_DOT__peg.2828 or 1582__SBML_DOTSBML_DOT__peg.391) or (1582__SBML_DOTSBML_DOT__peg.1818 or 1582__SBML_DOTSBML_DOT__peg.2826 or 1582__SBML_DOTSBML_DOT__peg.394) or (1582__SBML_DOTSBML_DOT__peg.1817 or 1582__SBML_DOTSBML_DOT__peg.2829 or 1582__SBML_DOTSBML_DOT__peg.392) or (1582__SBML_DOTSBML_DOT__peg.1199 or 1582__SBML_DOTSBML_DOT__peg.1676 or 1582__SBML_DOTSBML_DOT__peg.1769 or 1582__SBML_DOTSBML_DOT__peg.1820 or 1582__SBML_DOTSBML_DOT__peg.2100 or 1582__SBML_DOTSBML_DOT__peg.2101 or 1582__SBML_DOTSBML_DOT__peg.2825)

89. thiamine transport via ABC system, EC 7.6.2.p
   H2O [cytosol] + ATP [cytosol] + Thiamin [extracellular] -> ADP [cytosol] + Phosphate [cytosol] + H+ [cytosol] + Thiamin [cytosol]
   Genes: 1582__SBML_DOTSBML_DOT__peg.1203 and 1582__SBML_DOTSBML_DOT__peg.1204

90. Myo-inositol transporter 1
   H+ [extracellular] + L-Inositol [extracellular] <-> H+ [cytosol] + L-Inositol [cytosol]
   Genes: 1582__SBML_DOTSBML_DOT__peg.2329

91. CO2 transporter via diffusion
   CO2 [extracellular] <-> CO2 [cytosol]

92. sulfate transport in via proton symport, EC 2.A.53.-.-
   Sulfate [extracellular] + H+ [extracellular] -> Sulfate [cytosol] + H+ [cytosol]

93. Heme transport via ABC system
   H2O [cytosol] + ATP [cytosol] + Heme [extracellular] -> ADP [cytosol] + Phosphate [cytosol] + Heme [cytosol] + H+ [cytosol]

94. Branched chain amino acid:H+ symporter (Isoleucine)
   H+ [extracellular] + L-Isoleucine [extracellular] -> H+ [cytosol] + L-Isoleucine [cytosol]

95. folate transport via proton simport
   H+ [extracellular] + Folate [extracellular] -> H+ [cytosol] + Folate [cytosol]

96. Pantothenate sodium symporter
   PAN [extracellular] + Na+ [extracellular] -> PAN [cytosol] + Na+ [cytosol]

97. L-valine transport in via proton symport
   H+ [extracellular] + L-Valine [extracellular] -> H+ [cytosol] + L-Valine [cytosol]

98. NMN permease
   Nicotinamide ribonucleotide [extracellular] -> Nicotinamide ribonucleotide [cytosol]

99. Menaquinone transport
   Menaquinone 7 [extracellular] -> Menaquinone 7 [cytosol]

100. chlorideion transport out via diffusion
   Cl- [extracellular] -> Cl- [cytosol]

101. spermidine transport via ABC system, EC 3.6.3.31
   H2O [cytosol] + ATP [cytosol] + Spermidine [extracellular] -> ADP [cytosol] + Phosphate [cytosol] + H+ [cytosol] + Spermidine [cytosol]

102. Octadecanoate transport via proton symport
   H+ [extracellular] + ocdca [extracellular] -> H+ [cytosol] + ocdca [cytosol]

103. L-tryptophan transport in via proton symport, EC 2.A.3.1.-
   L-Tryptophan [extracellular] + H+ [extracellular] -> L-Tryptophan [cytosol] + H+ [cytosol]

104. ARGt2
   L-Arginine [extracellular] + H+ [extracellular] -> L-Arginine [cytosol] + H+ [cytosol]

105. NADH dehydrogenase (demethylmenaquinone-8 & 2.8 protons), EC 1.6.5.3
   NAD [cytosol] + 2.8 H+ [extracellular] + 2-Demethylmenaquinol 8 [cytosol] -> NADH [cytosol] + 3.8 H+ [cytosol] + 2-Demethylmenaquinone 8 [cytosol]

106. calcium transport in/out via proton antiporter, EC 2.A.19.-.-
   Ca2+ [extracellular] + H+ [cytosol] -> Ca2+ [cytosol] + H+ [extracellular]

107. Copper transport via ABC system
   H2O [cytosol] + ATP [cytosol] + Cu2+ [extracellular] -> ADP [cytosol] + Phosphate [cytosol] + Cu2+ [cytosol] + H+ [cytosol]
   Genes: 1582__SBML_DOTSBML_DOT__peg.1415 or 1582__SBML_DOTSBML_DOT__peg.247 or 1582__SBML_DOTSBML_DOT__peg.2471 or 1582__SBML_DOTSBML_DOT__peg.2724

108. Copper-transporting ATPase, EC 3.6.3.-, 3.6.3.4, 3.A.3.-.-
   H2O [cytosol] + ATP [cytosol] + Cu2+ [cytosol] -> ADP [cytosol] + Phosphate [cytosol] + Cu2+ [extracellular] + H+ [cytosol]
   Genes: 1582__SBML_DOTSBML_DOT__peg.1415 or 1582__SBML_DOTSBML_DOT__peg.247 or 1582__SBML_DOTSBML_DOT__peg.2471 or 1582__SBML_DOTSBML_DOT__peg.2724

109. Mg2+-importing ATPase, EC 3.6.3.2, 7.2.2.m
   H2O [cytosol] + ATP [cytosol] + Mg [extracellular] -> ADP [cytosol] + Phosphate [cytosol] + H+ [cytosol] + Mg [cytosol]

110. magnesium transport in/out via permease (no H+), EC 1.A.35.-.-
   Mg [cytosol] <-> Mg [extracellular]
   Genes: 1582__SBML_DOTSBML_DOT__peg.1868 or 1582__SBML_DOTSBML_DOT__peg.1979 or 1582__SBML_DOTSBML_DOT__peg.415 or 1582__SBML_DOTSBML_DOT__peg.972

111. monosaccharide-transporting ATPase, EC 3.6.3.17
   H2O [cytosol] + ATP [cytosol] + D-Ribose [extracellular] -> ADP [cytosol] + Phosphate [cytosol] + H+ [cytosol] + D-Ribose [cytosol]
   Genes: 1582__SBML_DOTSBML_DOT__peg.1214 and 1582__SBML_DOTSBML_DOT__peg.1215 and 1582__SBML_DOTSBML_DOT__peg.1216

112. D-ribose transport out via ABC system, EC 3.A.1.2.-
   H2O [cytosol] + ATP [cytosol] + D-Ribose [cytosol] -> ADP [cytosol] + Phosphate [cytosol] + H+ [cytosol] + D-Ribose [extracellular]
   Genes: 1582__SBML_DOTSBML_DOT__peg.1214 and 1582__SBML_DOTSBML_DOT__peg.1215 and 1582__SBML_DOTSBML_DOT__peg.1216